pyruvate fermentation to (R)-acetoin II in an organism or community that the file does not name
Subsystem of BL (cumbof/muODE), a genome-scale metabolic model of an organism or community that the file does not name. It holds 7 reactions and 1 gene.

reaction | equation | compartment | EC | gene rule | PMID
pyruvate:pyruvate acetaldehydetransferase (decarboxylating) | H+ + 2 Pyruvate → CO2 + ALCTT | cytosol | 2.2.1.6 | CP001095_1_397 | -
2-Acetolactate pyruvate-lyase (carboxylating) | ALCTT + TPP ⇌ Pyruvate + 2-Hydroxyethyl-ThPP | cytosol | 2.2.1.6 | CP001095_1_397 | -
pyruvate:thiamin diphosphate acetaldehydetransferase (decarboxylating) | H+ + Pyruvate + TPP → CO2 + 2-Hydroxyethyl-ThPP | cytosol | 2.2.1.6 | CP001095_1_397 | -
(S)-2-Aceto-2-hydroxybutanoate pyruvate-lyase (carboxylating) | 2-Hydroxyethyl-ThPP + 2-Oxobutyrate ⇌ TPP + 2-Aceto-2-hydroxybutanoate | cytosol | 2.2.1.6 | CP001095_1_397 | -
(S)-2-Acetolactate pyruvate-lyase (carboxylating) | TPP + (2S)-2-hydroxy-2-methyl-3-oxobutanoate ⇌ Pyruvate + 2-Hydroxyethyl-ThPP | cytosol | 2.2.1.6 | CP001095_1_397 | -
pyruvate:2-oxobutanoate acetaldehydetransferase (decarboxylating) | H+ + Pyruvate + 2-Oxobutyrate → CO2 + 2-Aceto-2-hydroxybutanoate | cytosol | 2.2.1.6 | CP001095_1_397 | -
pyruvate:pyruvate acetaldehydetransferase (decarboxylating) | H+ + 2 Pyruvate → CO2 + (2S)-2-hydroxy-2-methyl-3-oxobutanoate | cytosol | 2.2.1.6 | CP001095_1_397 | -